Vitamin B6 metabolism in Homo sapiens
Subsystem of blankName (saracardoso/Metabolic_Models), a genome-scale metabolic model of Homo sapiens. It holds 11 reactions and 8 genes.

- H2O + pyridoxal-phosphate -> Pi + pyridoxal in the cytosol. MAR04064 (EC 3.1.3.74), encoded by SH3BP1 or ENSG00000100101 or PHOSPHO2 or KLHL23 or PDXP. PMID 1322411, 14522954.
- ATP + pyridoxal -> ADP + H+ + pyridoxal-phosphate in the cytosol. MAR04065 (EC 2.7.1.35), encoded by PDXK. PMID 6088736. Closed in the default model.
- H2O2 + pyridoxal -> O2 + pyridoxine in the cytosol. MAR04071 (EC 1.1.3.12, 1.4.3.5), encoded by PNPO. PMID 6088736, 9601034. Closed in the default model.
- ATP + pyridoxine -> ADP + H+ + pyridoxine-phosphate in the cytosol. MAR04066 (EC 2.7.1.35), encoded by PDXK. PMID 6088736. Closed in the default model.
- O2 + pyridoxine-phosphate -> H2O2 + pyridoxal-phosphate in the cytosol. MAR04067 (EC 1.4.3.5), encoded by PNPO. PMID 6088736, 9601034. Closed in the default model.
- H2O + pyridoxine-phosphate -> Pi + pyridoxine in the cytosol. MAR08725 (EC 3.1.3.74), encoded by PHOSPHO2 or PDXP.
- H2O + O2 + pyridoxal -> 4-pyridoxate + H2O2 in the cytosol. MAR08102 (EC 1.2.3.1), encoded by AOX1.
- ATP + pyridoxamine -> ADP + H+ + pyridoxamine-phosphate in the cytosol. MAR04068 (EC 2.7.1.35), encoded by PDXK. PMID 6088736. Closed in the default model.
- H2O + O2 + pyridoxamine-phosphate -> H+ + H2O2 + NH3 + pyridoxal-phosphate in the cytosol. MAR04069 (EC 1.4.3.5), encoded by PNPO. PMID 6088736, 9601034. Closed in the default model.
- H2O + pyridoxamine-phosphate -> Pi + pyridoxamine in the cytosol. MAR08724 (EC 3.1.3.74), encoded by PHOSPHO2 or PDXP. Closed in the default model.
- H2O + O2 + pyridoxamine -> H+ + H2O2 + NH3 + pyridoxal in the cytosol. MAR04070 (EC 1.4.3.5), encoded by PNPO. PMID 6088736, 9601034.